One subsystem of L_lactis_NZ9000 (DriesClose/Validation-PaRMMoSaHN), a genome-scale metabolic model of an organism or community that the file does not name: 8 reactions and 2 genes.

reaction | equation | compartment | EC | gene rule | PMID
acetyl-CoA:oxaloacetate C-acetyltransferase (thioester-hydrolysing) | H2O + Acetyl-CoA + Oxaloacetate -> H+ + CoA + Citrate | cytosol | 2.3.3.3, 2.3.3.16, 2.3.3.1, 4.1.3.7 | KDHFCO_03375 | -
citrate hydroxymutase | Citrate <-> Isocitrate | cytosol | 4.2.1.3, 4.2.1.4 | KDHFCO_03380 | -
isocitrate hydro-lyase (cis-aconitate-forming) | Isocitrate <-> H2O + cis-Aconitate | cytosol | 4.2.1.3, 4.2.1.4 | KDHFCO_03380 | -
citrate hydro-lyase (cis-aconitate-forming) | Citrate <-> H2O + cis-Aconitate | cytosol | 4.2.1.3, 4.2.1.4 | KDHFCO_03380 | -
isocitrate hydro-lyase (cis-aconitate-forming) | D-threo-Isocitric acid <-> H2O + cis-Aconitate | cytosol | 4.2.1.3, 4.2.1.4 | KDHFCO_03380 | -
isocitrate hydro-lyase (cis-aconitate-forming) | D-erythro-Isocitric acid <-> H2O + cis-Aconitate | cytosol | 4.2.1.3, 4.2.1.4 | KDHFCO_03380 | -
citrate hydroxymutase | Citrate <-> D-threo-Isocitric acid | cytosol | 4.2.1.3, 4.2.1.4 | KDHFCO_03380 | -
citrate hydroxymutase | Citrate <-> D-erythro-Isocitric acid | cytosol | 4.2.1.3, 4.2.1.4 | KDHFCO_03380 | -

Genes: KDHFCO_03375, KDHFCO_03380

Subsystem: glyoxylate cycle